sf301 (PaulineGHG/aucomana): fatty acid elongation -- saturated
Organism: an organism or community that the file does not name
5 reactions and 7 genes.

- a (3R)-3-hydroxyacyl-[acyl-carrier protein] => H2O + a trans-2-enoyl-[acyl-carrier protein] in the cytosol. (3R)-hydroxymyristol acyl carrier protein dehydratase, encoded by (SF0954) or (SF0170).
- a trans-2-enoyl-[acyl-carrier protein] + NADH + H+ => a 2,3,4-saturated fatty acyl-[acp] + NAD+ in the cytosol. enoyl-[acyl-carrier-protein] reductase (NADH), encoded by SF1293.
- a 2,3,4-saturated fatty acyl-[acp] + a malonyl-[acp] + H+ => a 3-oxoacyl-[acp] + CO2 + a soluble [acyl-carrier protein] in the cytosol. 3-oxoacyl-[acyl-carrier-protein] synthase I, encoded by (SF1095) or (SF1099) or (SF2399).
- a 3-oxoacyl-[acp] + NADPH + H+ => a (3R)-3-hydroxyacyl-[acyl-carrier protein] + NADP+ in the cytosol. (3R)-3-Hydroxyacyl-[acyl-carrier-protein]:NADP+ oxidoreductase, encoded by SF1097.
- NADPH + a trans-2-enoyl-[acyl-carrier protein] + H+ => a 2,3,4-saturated fatty acyl-[acp] + NADP+ in the cytosol. 2,3,4-saturated fatty acyl-[acp] dehydrogenase, encoded by SF1293.

Genes: SF0954, SF0170, SF1097, SF1095, SF1099, SF2399, SF1293